One subsystem of R_intestinalis_L182 (cumbof/muODE), a genome-scale metabolic model of an organism or community that the file does not name: 3 reactions and 2 genes.

- ATP + Formate + Tetrahydrofolate → Phosphate + ADP + 10-Formyltetrahydrofolate in the cytosol. Formate:tetrahydrofolate ligase (ADP-forming) (EC 6.3.4.3), encoded by LR027880_1_1938.
- H2O + 5-10-Methenyltetrahydrofolate ⇌ H+ + 10-Formyltetrahydrofolate in the cytosol. 5,10-Methenyltetrahydrofolate 5-hydrolase(decyclizing) (EC 3.5.4.9), encoded by LR027880_1_1075.
- NADP + 5-10-Methylenetetrahydrofolate ⇌ NADPH + 5-10-Methenyltetrahydrofolate in the cytosol. 5,10-methylenetetrahydrofolate:NADP+ oxidoreductase (EC 1.5.1.5), encoded by LR027880_1_1075.

Genes: LR027880_1_1938, LR027880_1_1075

Subsystem: reductive acetyl coenzyme A pathway I (homoacetogenic bacteria)